Lactobacillus plantarum strain Nizo2814 (Tjmoutinho/Lactobacillus): One carbon pool by folate
Organism: Lactiplantibacillus plantarum
11 reactions and 7 genes.
The model file names no subsystems; reactions are grouped by the subsystem or pathway that their identifiers have in BiGG, VMH, KEGG or MetaCyc, so a group may be only a fragment of its pathway.

- NADP + 5-Methyltetrahydrofolate <-> NADPH + H+ + 5-10-Methylenetetrahydrofolate in the cytosol. 5-methyltetrahydrofolate:NADP+ oxidoreductase (EC 1.5.1.20), encoded by 1590_._216_._peg_._2645.
- NADP + 5-10-Methylenetetrahydrofolate <-> NADPH + 5-10-Methenyltetrahydrofolate in the cytosol. 5,10-methylenetetrahydrofolate:NADP+ oxidoreductase (EC 1.5.1.5), encoded by 1590_._216_._peg_._758 and 1590_._216_._peg_._758.
- H2O + 5-10-Methenyltetrahydrofolate <-> H+ + 10-Formyltetrahydrofolate in the cytosol. 5,10-Methenyltetrahydrofolate 5-hydrolase(decyclizing) (EC 3.5.4.9), encoded by 1590_._216_._peg_._3109 or (1590_._216_._peg_._758 and 1590_._216_._peg_._758).
- ATP + Formate + Tetrahydrofolate <-> ADP + Phosphate + 10-Formyltetrahydrofolate in the cytosol. Formate:tetrahydrofolate ligase (ADP-forming) (EC 6.3.4.3), encoded by 1590_._216_._peg_._3109.
- 2 H+ + Tetrahydrofolate + N-Formyl-GAR <-> H2O + 5-10-Methenyltetrahydrofolate + GAR in the cytosol. rxn03005 (EC 2.1.2.2), encoded by 1590_._216_._peg_._1169.
- H2O + 5-10-Methenyltetrahydrofolate <-> H+ + 5-Formyltetrahydrofolate in the cytosol. S-Aminomethyldihydrolipoylprotein:(6S)-tetrahydrofolate aminomethyltransferase (ammonia-forming) (EC 2.1.2.10), encoded by 1590_._216_._peg_._1169.
- L-Glutamate + 5-Formyltetrahydrofolate <-> H+ + Tetrahydrofolate + N-Formyl-L-glutamate in the cytosol. 5-Formyltetrahydrofolate:L-glutamate N-formiminotransferase (EC 2.1.2.5), encoded by 1590_._216_._peg_._742.
- NADP + Tetrahydrofolate <-> NADPH + H+ + Dihydrofolate in the cytosol. 5,6,7,8-Tetrahydrofolate:NADP+ oxidoreductase (EC 1.5.1.3), encoded by 1590_._216_._peg_._223.
- NADP + Dihydrofolate <-> NADPH + H+ + Folate in the cytosol. Dihydrofolate:NADP+ oxidoreductase (EC 1.5.1.3), encoded by 1590_._216_._peg_._223.
- ATP + 5-Formyltetrahydrofolate -> ADP + Phosphate + 5-10-Methenyltetrahydrofolate in the cytosol. 5-Formyltetrahydrofolate cyclo-ligase (ADP-forming) (EC 6.3.3.2), encoded by 1590_._216_._peg_._784.
- NAD + 5-Methyltetrahydrofolate <-> NADH + H+ + 5-10-Methylenetetrahydrofolate in the cytosol. 5-methyltetrahydrofolate:NAD+ oxidoreductase (EC 1.5.1.20), encoded by 1590_._216_._peg_._2645.

Genes: 1590_._216_._peg_._2645, 1590_._216_._peg_._758, 1590_._216_._peg_._742, 1590_._216_._peg_._3109, 1590_._216_._peg_._784, 1590_._216_._peg_._1169, 1590_._216_._peg_._223